KEGG-2 (Salb-GEM): Cyanoamino acid metabolism
Organism: Streptomyces albus J1074
14 reactions and 11 genes.

1. L-Asparagine amidohydrolase, EC 3.5.1.1, 3.5.1.38, 3.5.5.4
   H2O + L-Asparagine ⇌ Ammonia + L-Aspartate  (system)
   Genes: WP_003951445.1
   Note: Included by getKEGGModelFromOrganism (using HMMs)

2. 5,10-Methylenetetrahydrofolate:glycine hydroxymethyltransferase, EC 2.1.2.1
   H2O + Glycine + 5,10-Methylenetetrahydrofolate ⇌ L-Serine + Tetrahydrofolate  (system)
   Genes: WP_003950986.1
   Note: Included by getKEGGModelFromOrganism (using HMMs)

3. gamma-Amino-gamma-cyanobutanoate aminohydrolase, EC 3.5.5.1
   2 H2O + gamma-Amino-gamma-cyanobutanoate → Ammonia + Glutamate  (system)
   Genes: WP_003950974.1
   Note: Included by getKEGGModelFromOrganism (using HMMs)

4. (R)-Prunasin beta-D-glucohydrolase, EC 3.2.1.21, 3.2.1.118
   H2O + Prunasin ⇌ D-Glucose + Mandelonitrile  (system)
   Genes: WP_003950380.1 or WP_015507853.1 or WP_003946778.1 or WP_015507759.1 or WP_003947872.1 or WP_003952189.1
   Note: Included by getKEGGModelFromOrganism (using HMMs)

5. amygdalin beta-glucosidase, EC 3.2.1.21, 3.2.1.117
   D-Glucose + Prunasin ⇌ H2O + Amygdalin  (system)
   Genes: WP_003950380.1 or WP_015507853.1 or WP_003946778.1 or WP_015507759.1 or WP_003947872.1 or WP_003952189.1
   Note: Included by getKEGGModelFromOrganism (using HMMs)

6. alpha-Aminopropiononitrile aminohydrolase, EC 3.5.5.1
   2 H2O + alpha-Aminopropiononitrile → Ammonia + Alanine  (system)
   Genes: WP_003950974.1
   Note: Included by getKEGGModelFromOrganism (using HMMs)

7. (5-glutamyl)-peptide:amino-acid 5-glutamyltransferase, EC 2.3.2.2
   L-Glutamate + 3-Cyano-L-alanine → H2O + gamma-Glutamyl-beta-cyanoalanine  (system)
   Genes: WP_015506814.1 or WP_003951869.1
   Note: Included by getKEGGModelFromOrganism (using HMMs)

8. gamma-glutamyl-beta-aminopropiononitrile amidohydrolase, EC 2.3.2.2
   L-Glutamate + 3-Aminopropiononitrile → H2O + gamma-Glutamyl-beta-aminopropiononitrile  (system)
   Genes: WP_015506814.1 or WP_003951869.1
   Note: Included by getKEGGModelFromOrganism (using HMMs)

9. beta-D-glucoside glucohydrolase, EC 3.2.1.21
   H2O + Dhurrin → beta-D-Glucose + (S)-4-Hydroxymandelonitrile  (system)
   Genes: WP_003950380.1 or WP_015507853.1 or WP_003946778.1 or WP_015507759.1 or WP_003947872.1 or WP_003952189.1
   Note: Included by getKEGGModelFromOrganism (using HMMs)

10. beta-D-glucoside glucohydrolase, EC 3.2.1.21
   H2O + Lotaustralin → beta-D-Glucose + (2R)-2-Hydroxy-2-methylbutanenitrile  (system)
   Genes: WP_003950380.1 or WP_015507853.1 or WP_003946778.1 or WP_015507759.1 or WP_003947872.1 or WP_003952189.1
   Note: Included by getKEGGModelFromOrganism (using HMMs)

11. beta-D-glucoside glucohydrolase, EC 3.2.1.21
   H2O + Linamarin → beta-D-Glucose + Acetone cyanohydrin  (system)
   Genes: WP_003950380.1 or WP_015507853.1 or WP_003946778.1 or WP_015507759.1 or WP_003947872.1 or WP_003952189.1
   Note: Included by getKEGGModelFromOrganism (using HMMs)

12. R10030, EC 1.14.14.41
   (E)-2-Methylbutanal oxime ⇌ (Z)-2-Methylbutanal oxime  (system)
   Note: Included by getKEGGModelFromOrganism (using HMMs). Spontaneous reaction

13. 2-methylpropanal-oxime cis-trans isomerase, EC 1.14.14.41
   (E)-2-Methylpropanal oxime ⇌ (Z)-2-Methylpropanal oxime  (system)
   Note: Included by getKEGGModelFromOrganism (using HMMs). Spontaneous reaction

14. R10041, EC 1.14.14.44
   (E)-Phenylacetaldoxime ⇌ (Z)-Phenylacetaldehyde oxime  (system)
   Note: Included by getKEGGModelFromOrganism (using HMMs). Spontaneous reaction